Arginine and proline metabolism in Acinetobacter baumannii AB307 0294
Subsystem of AGORA2 Acinetobacter baumannii AB307 0294, a genome-scale metabolic model of Acinetobacter baumannii AB307 0294, version 2.01. It holds 26 reactions and 32 genes.

reaction | equation | compartment | EC | gene rule | PMID
trans-4-Hydroxy-L-proline 2-epimerase | trans-4-hydroxy-L-proline ⇌ cis-4-Hydroxy-D-proline | cytosol | 5.1.1.8 | ABBFA_RS10910 | -
cis-4-Hydroxy-D-proline:oxygen oxidoreductase (deaminating) | cis-4-Hydroxy-D-proline + O2 → 1-Pyrroline-4-hydroxy-2-carboxylate + Hydrogen peroxide + H+ | cytosol | 1.4.3.3 | ABBFA_RS10905 | -
1-Pyrroline-4-hydroxy-2-carboxylate aminohydrolase (decyclizing) | 1-Pyrroline-4-hydroxy-2-carboxylate + H2O + H+ ⇌ 2,5-Dioxopentanoate + Ammonium | cytosol | 3.5.4.22 | ABBFA_RS10925 | -
5-deoxyadenosine nuclosidase | 5-Deoxyadenosine + H2O → 5-deoxyribose + Adenine | cytosol | - | - | -
acetylglutamate kinase | N-acetyl-L-glutamate(2-) + ATP → N-acetyl-L-gamma-glutamyl phosphate(3-) + ADP | cytosol | 2.7.2.8 | 557600.4.2805_19_1.peg | -
acetylornithine transaminase | N(2)-acetyl-L-ornithine + 2-Oxoglutarate ⇌ 2-acetamido-5-oxopentanoate + L-glutamate | cytosol | 2.6.1.11 | 557600.4.1484_7.peg | -
glutamate 5-kinase | ATP + L-glutamate → ADP + L-Glutamate 5-phosphate | cytosol | 2.7.2.11 | 557600.4.908.peg | -
Glutamate-5-semialdehyde dehydrogenase, reversible | L-Glutamate 5-phosphate + H+ + NADPH ⇌ L-Glutamate 5-semialdehyde + NADP+ + phosphate | cytosol | 1.2.1.41 | 557600.4.2943.peg | -
Adenosylmethionine Decarboxylase | S-Adenosyl-L-methionine + H+ → S-Adenosylmethioninamine + CO2 | cytosol | 4.1.1.50 | - | -
allophanate hydrolase | Allophanate + H2O + 3 H+ → 2 CO2 + 2 Ammonium | cytosol | 3.5.1.54 | ABBFA_RS11090 or (ABBFA_RS11175 and ABBFA_RS11175) | -
Arginine deiminase | L-arginine + H2O → L-citrulline + Ammonium | cytosol | 3.5.3.6 | - | -
Arginine succinyltransferase | L-arginine + Succinyl-CoA → CoA + H+ + N2-Succinyl-L-arginine | cytosol | 2.3.1.109 | ABBFA_RS01905 or ABBFA_RS12120 | -
Succinylarginine dihydrolase | 2 H2O + 2 H+ + N2-Succinyl-L-arginine → CO2 + 2 Ammonium + N2-Succinyl-L-ornithine | cytosol | 2.6.1.69 | ABBFA_RS01915 | -
Succinylornithine transaminase | 2-Oxoglutarate + N2-Succinyl-L-ornithine → L-glutamate + N2-Succinyl-L-glutamate 5-semialdehyde | cytosol | 2.6.1.81 | ABBFA_RS01900 or ABBFA_RS12125 | -
Succinylglutamic semialdehyde dehydrogenase | H2O + NAD+ + N2-Succinyl-L-glutamate 5-semialdehyde → 2 H+ + NADH + N2-Succinyl-L-glutamate | cytosol | 1.2.1.71 | ABBFA_RS01910 | -
Succinylglutamate desuccinylase | H2O + N2-Succinyl-L-glutamate → L-glutamate + Succinate | cytosol | 3.5.1.96 | ABBFA_RS01920 | -
Carbamate kinase | ATP + CO2 + Ammonium ⇌ ADP + Carbamoyl phosphate + 2 H+ | cytosol | 2.7.2.2 | - | -
L-Erythro-4-Hydroxyglutamate:2-Oxoglutarate Aminotransferase | 2-Oxoglutarate + erythro-4-hydroxy-L-glutamate(1-) → 4-hydroxy-2-oxoglutarate(2-) + L-glutamate | cytosol | 2.6.1.1 | ABBFA_RS16455 or ABBFA_RS00220 or ABBFA_RS10000 or ABBFA_RS10240 | -
2-dehydro-3-deoxy-phosphogluconate aldolase | 4-hydroxy-2-oxoglutarate(2-) ⇌ glyoxylate + Pyruvate | cytosol | 4.1.2.14 | ABBFA_RS15130 and ABBFA_RS15130 | -
methylthioadenosine nucleosidase | 5-Methylthioadenosine + H2O → 5-Methylthio-D-ribose + Adenine | cytosol | 3.2.2.16 | ABBFA_RS17315 and ABBFA_RS17315 | -
ornithine transaminase | 2-Oxoglutarate + Ornithine → L-Glutamate 5-semialdehyde + L-glutamate | cytosol | 2.6.1.13 | - | -
L-ProlineNADP+ 5-oxidoreductase | NADP+ + L-proline ⇌ 1-Pyrroline-5-carboxylate + 2 H+ + NADPH | cytosol | 1.5.1.2 | ABBFA_RS14645 or ABBFA_RS11570 | -
L-ProlineNAD+ 5-Oxidoreductase | NAD+ + L-proline → 1-Pyrroline-5-carboxylate + 2 H+ + NADH | cytosol | 1.5.1.2, 1.5.99.8 | ABBFA_RS11570 or ABBFA_RS14645 | -
Proline Dehydrogenase | FAD + L-proline → 1-Pyrroline-5-carboxylate + FADH2 + H+ | cytosol | 1.5.-.-, 1.5.99.8 | ABBFA_RS09660 | -
Proline dehydrogenase (trans-4-Hydroxy-L-proline) | trans-4-hydroxy-L-proline + FAD ⇌ L-1-Pyrroline-3-hydroxy-5-carboxylate + FADH2 + H+ | cytosol | 1.5.99.8 | ABBFA_RS09660 | -
urease | H2O + 2 H+ + Urea → CO2 + 2 Ammonium | cytosol | 3.5.1.5 | (ABBFA_RS12880 and ABBFA_RS12875 and ABBFA_RS12885) or (ABBFA_RS12865 and ABBFA_RS12890 and ABBFA_RS12860 and ABBFA_RS12870) | -